Cardiolipin Biosynthesis CL(16:0/16:0/20:0/i-22:0) (SMP0223399)

Organism: Homo sapiens
Category: Metabolite Pathway / Metabolic

Reactions among these elements:
1. Dihydroxyacetone phosphate + NADH => Glycerol 3-phosphate + NAD; enzyme: Glycerol-3-phosphate dehydrogenase [NAD(+)], cytoplasmic (GPD1)

Proteins:
Glycerol-3-phosphate dehydrogenase [NAD(+)], cytoplasmic (GPD1, P21695); 1-Acyl-sn-glycerol-3-phosphate acyltransferase epsilon (AGPAT5, Q9NUQ2); Phosphatidate cytidylyltransferase 2 (CDS2, O95674); CDP-diacylglycerol--glycerol-3-phosphate 3-phosphatidyltransferase, mitochondrial (PGS1, Q32NB8); Phosphatidylglycerophosphatase and protein-tyrosine phosphatase 1 (PTPMT1, Q8WUK0); Cardiolipin synthase (CRLS1, Q9UJA2); Glycerol-3-phosphate acyltransferase

Genes in the diagram:
GPAM

Metabolites:
CDP-DG(14:0/14:0); CDP-DG(16:0/14:0); Coenzyme A; Cytidine monophosphate; Cytidine triphosphate; Dihydroxyacetone phosphate; Glycerol 3-phosphate; Hydrogen Ion; LysoPA(16:0/0:0); NAD; NADH; Oleoyl-CoA; PA(16:0/14:0); PG(16:0/16:0); PGP(16:0/14:0); Phosphate; Pyrophosphate; Tetradecanoyl-CoA ; Water

Description:
Cardiolipin (CL) is an important component of the inner mitochondrial membrane where it constitutes about 20% of the total lipid composition. It is essential for the optimal function of numerous enzymes that are involved in mitochondrial energy metabolism (Wikipedia). Cardiolipin biosynthesis occurs mainly in the mitochondria, but there also exists an alternative synthesis route for CDP-diacylglycerol that takes place in the endoplasmic reticulum. This second route may supplement this pathway. All membrane-localized enzymes are coloured dark green in the image. First, dihydroxyacetone phosphate (or glycerone phosphate) from glycolysis is used by the cytosolic enzyme glycerol-3-phosphate dehydrogenase [NAD(+)] to synthesize sn-glycerol 3-phosphate. Second, the mitochondrial outer membrane enzyme glycerol-3-phosphate acyltransferase esterifies an acyl-group to the sn-1 position of sn-glycerol 3-phosphate to form 1-acyl-sn-glycerol 3-phosphate (lysophosphatidic acid or LPA). Third, the enzyme 1-acyl-sn-glycerol-3-phosphate acyltransferase converts LPA into phosphatidic acid (PA or 1,2-diacyl-sn-glycerol 3-phosphate) by esterifying an acyl-group to the sn-2 position of the glycerol backbone. PA is then transferred to the inner mitochondrial membrane to continue cardiolipin synthesis. Fourth, magnesium-dependent phosphatidate cytidylyltransferase catalyzes the conversion of PA into CDP-diacylglycerol. Fifth, CDP-diacylglycerol--glycerol-3-phosphate 3-phosphatidyltransferase synthesizes phosphatidylglycerophosphate (PGP). Sixth, phosphatidylglycerophosphatase and protein-tyrosine phosphatase dephosphorylates PGP to form phosphatidylglycerol (PG). Last, cardiolipin synthase catalyzes the synthesis of cardiolipin by transferring a phosphatidyl group from a second CDP-diacylglycerol to PG. It requires a divalent metal cation cofactor.

References:
PMID 16678169, PMID 21173190, PMID 22409430, PMID 16460752, PMID 24549054, PMID 7772607, PMID 14702039, PMID 17974005